AGORA2 Acinetobacter radioresistens SH164: Phenylalanine metabolism
Organism: Acinetobacter radioresistens SH164
25 reactions and 31 genes.

1. Cinnamate dioxygenase (CINNDO), EC 1.14.12.19, 1.14.12.-
   trans-Cinnamate + H+ + NADH + O2 => cis-3-(3-carboxyethenyl)-3,5-cyclohexadiene-1,2-diol + NAD+  (cytosol)
   Genes: HMPREF0018_RS10520 or HMPREF0018_RS10525

2. 2,3-dihydroxycinnamate dehydrogenase (DHCIND), EC 1.3.1.87
   cis-3-(3-carboxyethenyl)-3,5-cyclohexadiene-1,2-diol + NAD+ => 2,3-dihydroxicinnamic acid + H+ + NADH  (cytosol)
   Genes: HMPREF0018_RS10535

3. 2,3-dihydroxycinnamate 1,2-dioxygenase (DHCINDO), EC 1.13.11.16
   2,3-dihydroxicinnamic acid + O2 => H+ + 2-hydroxy-6-ketononatrienedioate  (cytosol)
   Genes: HMPREF0018_RS10540

4. 3-deoxy-D-arabino-heptulosonate 7-phosphate synthetase (DDPA), EC 4.1.2.15
   D-Erythrose 4-phosphate + H2O + Phosphoenolpyruvate => 2-Dehydro-3-deoxy-D-arabino-heptonate 7-phosphate + phosphate  (cytosol)
   Genes: (HMPREF0018_RS00640 or HMPREF0018_RS09255) and unknown genes

5. 3-dehydroquinate synthase (DHQS), EC 4.2.3.4
   2-Dehydro-3-deoxy-D-arabino-heptonate 7-phosphate => 3-Dehydroquinate + phosphate  (cytosol)
   Genes: HMPREF0018_RS12350 or WP_005404624.1

6. 3-dehydroquinate dehydratase, irreversible (DHQTi), EC 4.2.1.10
   3-Dehydroquinate => 3-Dehydroshikimate + H2O  (cytosol)
   Genes: HMPREF0018_RS01130 or WP_005014473.1

7. shikimate dehydrogenase (SHK3Dr), EC 1.1.1.25
   3-Dehydroshikimate + H+ + NADPH <=> NADP+ + Shikimate  (cytosol)
   Genes: HMPREF0018_RS12040 or WP_005018266.1

8. shikimate kinase (SHKK), EC 2.7.1.71
   ATP + Shikimate => ADP + H+ + Shikimate 5-phosphate  (cytosol)
   Genes: 575589.3.2385_1.peg

9. 3-phosphoshikimate 1-carboxyvinyltransferase (PSCVT), EC 2.5.1.19
   Phosphoenolpyruvate + Shikimate 5-phosphate <=> 5-O-(1-Carboxyvinyl)-3-phosphoshikimate + phosphate  (cytosol)
   Genes: 575589.3.1102_23_6.peg

10. chorismate synthase (CHORS), EC 4.2.3.5
   5-O-(1-Carboxyvinyl)-3-phosphoshikimate => chorismate + phosphate  (cytosol)
   Genes: 575589.3.66.peg

11. chorismate mutase (CHORM), EC 5.4.99.5
   chorismate => Prephenate  (cytosol)
   Genes: 575589.3.1101_10_13.peg

12. L-arogenate:2-oxoglutarate aminotransferase (LARGNAT), EC 2.6.1.57
   L-Arogenate + Oxaloacetate <=> L-aspartate + Prephenate  (cytosol)
   Genes: 575589.3.904_16.peg or 575589.3.971_20.peg

13. prephenate dehydratase (PPNDH), EC 4.2.1.51
   H+ + Prephenate => CO2 + H2O + keto-phenylpyruvate  (cytosol)
   Genes: 575589.3.1101_10_13.peg

14. Phenylalanine Transaminase (PHETA1), EC 2.6.1.1, 2.6.1.42, 2.6.1.5, 2.6.1.57, 2.6.1.58, 2.6.1.9
   2-Oxoglutarate + L-phenylalanine <=> L-glutamate + keto-phenylpyruvate  (cytosol)
   Genes: 575589.3.904_16.peg or 575589.3.971_20.peg

15. Phenylpyruvate:Oxygen Oxidoreductase (Hydroxylating, Decarboxylating) (PPOR), EC 1.13.11.27
   O2 + keto-phenylpyruvate => 2-Hydroxyphenylacetate + CO2  (cytosol)
   Genes: (hppD [WP_005014397.1] or HMPREF0018_RS00645) or (hppD [WP_005014397.1] or HMPREF0018_RS00645)

16. 3,4-dihydroxy-L-phenylalanine:oxygen oxidoreductase (deaminating) (DHLPHEOR)
   2 L-dopa <=> 2 3-(4-hydroxyphenyl)pyruvate + 2 Ammonium  (cytosol)
   Genes: WP_005014335.1

17. 2-oxopent-4-enoate hydratase (OP4ENH), EC 4.2.1.80
   H2O + 2-Oxopent-4-enoate => 4-Hydroxy-2-oxopentanoate  (cytosol)
   Genes: HMPREF0018_RS10480 or WP_005016825.1

18. 4-hydroxy-2-oxopentanoate aldolase (HOPNTAL), EC 4.1.3.39
   4-Hydroxy-2-oxopentanoate => Acetaldehyde + Pyruvate  (cytosol)
   Genes: (WP_005016820.1 or HMPREF0018_RS10490) or (HMPREF0018_RS10490 or WP_005016820.1)

19. Phenylacetate Coenzyme A Ligase (PACCOAL), EC 6.2.1.30
   ATP + CoA + phenylacetate => AMP + phenylacetyl-CoA(4-) + Diphosphate  (cytosol)
   Genes: HMPREF0018_RS00315

20. Phenolic phosphate Hydrolase (PHEPH)
   CO2 + H2O + Phenylphosphate <=> 4-hydroxybenzoate + 2 H+ + phosphate  (cytosol)
   Genes: WP_005404325.1

21. L-Phenylalanine Carboxy-Lyase (PHYCBOXL), EC 4.1.1.28, 4.1.1.53
   H+ + L-phenylalanine => CO2 + 2-phenylethanamine  (cytosol)
   Genes: HMPREF0018_RS13285 or ppc [WP_005404692.1]

22. Phenylpropanoate Dioxygenase (PPPNDO), EC 1.14.12.19
   H+ + NADH + O2 + Phenylpropanoate => cis-3-(3-carboxyethyl)-3,5-cyclohexadiene-1,2-diol + NAD+  (cytosol)
   Genes: HMPREF0018_RS10520 or HMPREF0018_RS10525 or (unknown gene and HMPREF0018_RS10530)

23. 2,3-dihydroxyphenylpropionate dehydrogenase (DHPPD), EC 1.3.1.87
   cis-3-(3-carboxyethyl)-3,5-cyclohexadiene-1,2-diol + NAD+ => 3-(2,3-Dihydroxyphenyl)propanoate + H+ + NADH  (cytosol)
   Genes: HMPREF0018_RS10535

24. 2,3-dihydroxypheylpropionate 1,2-dioxygenase (HPPPNDO), EC 1.13.11.16
   3-(2,3-Dihydroxyphenyl)propanoate + O2 => H+ + 2-Hydroxy-6-oxonona-2,4-diene-1,9-dioate  (cytosol)
   Genes: HMPREF0018_RS10540

25. quinine, NADPH2:oxygen oxidoreductase (QNOR)
   H+ + NADPH + O2 + Quinine => 3-Hydroxyquinine + H2O + NADP+  (cytosol)
   Genes: WP_005015344.1

Genes: 575589.3.1101_10_13.peg, 575589.3.66.peg, HMPREF0018_RS10520, HMPREF0018_RS10525, HMPREF0018_RS00640, HMPREF0018_RS09255, HMPREF0018_RS10535, HMPREF0018_RS10540, WP_005014335.1, HMPREF0018_RS12350, WP_005404624.1, HMPREF0018_RS01130, WP_005014473.1, WP_005016820.1, HMPREF0018_RS10490, 575589.3.904_16.peg, 575589.3.971_20.peg, HMPREF0018_RS10480, WP_005016825.1, HMPREF0018_RS00315, WP_005404325.1, HMPREF0018_RS13285, ppc, hppD, HMPREF0018_RS00645, HMPREF0018_RS10530, 575589.3.1102_23_6.peg, WP_005015344.1, HMPREF0018_RS12040, WP_005018266.1, 575589.3.2385_1.peg